KBase model GCF_001274895.1: Alanine, aspartate and glutamate metabolism
Organism: Corynebacterium lactis RW2-5
12 reactions and 13 genes.
The model file names no subsystems; reactions are grouped by the subsystem or pathway that their identifiers have in BiGG, VMH, KEGG or MetaCyc, so a group may be only a fragment of its pathway.

1. L-Aspartic acid:oxygen oxidoreductase (deaminating), EC 1.4.3.16, 1.4.3.2
   H2O + O2 + L-Aspartate => NH3 + H2O2 + Oxaloacetate  (cytosol)
   Genes: CLAC_RS07510

2. 2-(Nomega-L-arginino)succinate arginine-lyase (fumarate-forming), EC 4.3.2.1
   L-Argininosuccinate <=> L-Arginine + Fumarate  (cytosol)
   Genes: CLAC_RS06915

3. L-Aspartate ammonia-lyase, EC 3.5.1.38, 4.3.1.1
   L-Aspartate <=> NH3 + Fumarate  (cytosol)
   Genes: CLAC_RS06360

4. L-glutamine:D-fructose-6-phosphate isomerase (deaminating), EC 2.6.1.16
   L-Glutamine + D-fructose-6-phosphate <=> L-Glutamate + D-Glucosamine phosphate  (cytosol)
   Genes: CLAC_RS02230

5. 4-Aminobutanoate:2-oxoglutarate aminotransferase, EC 2.6.1.19
   2-Oxoglutarate + GABA <=> L-Glutamate + 4-Oxobutanoate  (cytosol)
   Genes: CLAC_RS11005

6. L-Glutamate:ammonia ligase (ADP-forming), EC 6.3.1.2
   ATP + NH3 + L-Glutamate => ADP + Phosphate + L-Glutamine + H+  (cytosol)
   Genes: CLAC_RS07985 and CLAC_RS08090

7. L-Glutamine amidohydrolase, EC 3.5.1.2, 3.5.1.38, 6.3.5.4
   H2O + L-Glutamine => NH3 + L-Glutamate  (cytosol)
   Genes: CLAC_RS08555

8. L-Glutamate:NADP+ oxidoreductase (deaminating), EC 1.4.1.3, 1.4.1.4
   H2O + NADP + L-Glutamate <=> NADPH + NH3 + 2-Oxoglutarate + H+  (cytosol)
   Genes: CLAC_RS07375

9. L-Glutamate:NADP+ oxidoreductase (transaminating), EC 1.4.1.13
   NADP + 2 L-Glutamate <=> NADPH + 2-Oxoglutarate + L-Glutamine + H+  (cytosol)
   Genes: CLAC_RS00300 and CLAC_RS00295

10. L-aspartate:L-glutamine amido-ligase (AMP-forming), EC 6.3.5.4
   H2O + ATP + L-Aspartate + L-Glutamine => PPi + AMP + L-Glutamate + 2 H+ + L-Asparagine  (cytosol)

11. L-Asparagine amidohydrolase, EC 3.5.1.1, 3.5.1.38
   H2O + L-Asparagine => NH3 + L-Aspartate  (cytosol)
   Genes: CLAC_RS07665

12. L-Citrulline:L-aspartate ligase (AMP-forming), EC 6.3.4.5
   ATP + L-Aspartate + Citrulline <=> PPi + AMP + 2 H+ + L-Argininosuccinate  (cytosol)
   Genes: CLAC_RS06920

Genes: CLAC_RS07510, CLAC_RS06915, CLAC_RS02230, CLAC_RS11005, CLAC_RS07985, CLAC_RS08090, CLAC_RS08555, CLAC_RS07375, CLAC_RS06920, CLAC_RS00300, CLAC_RS00295, CLAC_RS07665, CLAC_RS06360